AGORA2 Parabacteroides merdae CL03T12C32: genome-scale metabolic model of Parabacteroides merdae CL03T12C32 (version 2.01)
AGORA2 reconstructs the metabolism of human-associated microbes: drafts from KBase/ModelSEED refined with the DEMETER pipeline (Heinken et al. 2023, PMID 36658342).

The model has 2565 reactions, 2394 metabolites and 1156 genes. Metabolites by compartment: cytoplasm 1470, extracellular 462, periplasm 462.
Reactions are grouped by the subsystem they have in other AGORA2 strains.

Subsystems (reactions, genes):
- Transport, periplasmatic: 583, 0
- Exchange/demand reaction: 475, 126
- Glycerophospholipid metabolism: 182, 50
- Drug metabolism: 176, 3
- Fatty acid synthesis: 110, 17
- Nucleotide interconversion: 53, 46
- Cell wall biosynthesis: 42, 28
- Glycolysis/gluconeogenesis: 32, 52
- Folate metabolism: 31, 42
- Xenobiotics metabolism: 31, 24
- Lipopolysaccharide biosynthesis: 30, 18
- Arginine and proline metabolism: 28, 36
- Valine, leucine, and isoleucine metabolism: 27, 19
- Vitamin B12 metabolism: 27, 16
- Pentose and glucuronate interconversions: 23, 49
- Pentose phosphate pathway: 22, 31
- Glycine, serine, alanine, and threonine metabolism: 21, 29
- Ubiquinone and other terpenoid-quinone biosynthesis: 21, 11
- Starch and sucrose metabolism: 20, 32
- Fructose and mannose metabolism: 20, 47
- Methionine and cysteine metabolism: 20, 26
- Peptide metabolism: 19, 6
- Pyruvate metabolism: 18, 26
- Aminosugar metabolism: 18, 49
- NAD metabolism: 18, 21
- Phenylalanine metabolism: 18, 24
- Lysine metabolism: 17, 19
- Biotin metabolism: 17, 8
- Histidine metabolism: 17, 23
- Citric acid cycle: 17, 21
- Purine catabolism: 16, 19
- Vitamin B6 metabolism: 15, 14
- Fatty acid oxidation: 15, 12
- Terpenoid backbone biosynthesis: 15, 14
- Tryptophan metabolism: 14, 16
- Flavonoid, isoflavonoid, and polyphenol metabolism: 13, 13
- Vitamin B2 metabolism: 13, 13
- Respiration: 13, 7
- CoA synthesis: 12, 18
- Inositol phosphate metabolism: 12, 16
- Propanoate metabolism: 12, 30
- Miscellaneous: 12, 28
- Purine synthesis: 12, 15
- Glutamate metabolism: 12, 22
- Glyoxylate and dicarboxylate metabolism: 11, 17
- Thiamine metabolism: 11, 15
- Alanine and aspartate metabolism: 10, 16
- Plant polysaccharide degradation: 10, 10
- Urea cycle: 10, 12
- Pyrimidine synthesis: 10, 18
- Galactose metabolism: 9, 50
- Beta-alanine metabolism: 8, 18
- Pyrimidine catabolism: 8, 11
- Tyrosine metabolism: 8, 31
- Sulfur metabolism: 7, 14
- N-glycan degradation: 7, 52
- Heme synthesis: 7, 1
- Sphingolipid metabolism: 6, 43
- Nucleotide sugar metabolism: 6, 13
- Glutathione metabolism: 6, 8
- Transport: 6, 0
- Caffeine metabolism: 5, 2
- Cholesterol metabolism: 5, 4
- Aminobenzoate degradation: 4, 10
- Methane metabolism: 4, 6
- Benzoate degradation: 4, 5
- Unassigned: 4, 10
- Others: 4, 5
- Reactions with no subsystem: 4, 0
- Ascorbate and aldarate metabolism: 3, 7
- Cyanoamino acid metabolism: 3, 6
- Steroid metabolism: 3, 4
- Bile acid metabolism: 3, 2
- Nicotine degradation: 3, 3
- Squalene and cholesterol synthesis: 3, 8
- Geraniol degradation: 3, 6
- Nucleotide salvage pathway: 3, 3
- Xylene degradation: 3, 2
- Vitamin A metabolism: 3, 4
- Zeatin biosynthesis: 2, 2
- Tetrahydrobiopterin metabolism: 2, 2
- Atrazine degradation: 2, 2
- Vitamin C metabolism: 2, 1
- tRNA Charging: 2, 1
- Histone phosphorylation: 2, 4
- Limonene and pinene degradation: 2, 2
- Oxidative phosphorylation: 2, 0
- Isoquinoline alkaloid biosynthesis: 2, 5
- ROS detoxification: 2, 6
- D-Arginine and D-ornithine metabolism: 2, 1
- Tropane, piperidine and pyridine alkaloid biosynthesis: 1, 1
- Butanoate metabolism: 1, 3
- Phosphonate and phosphinate metabolism: 1, 1
- Ether lipid metabolism: 1, 1
- Stilbene, coumarine and lignin synthesis: 1, 4
- C5-branched dibasic acid metabolism: 1, 2
- Toluene degradation: 1, 1
- Heparan sulfate degradation: 1, 7
- Nitrogen metabolism: 1, 2
- Glycosphingolipid metabolism: 1, 40
- Bile acid synthesis: 1, 2
- Taurine and hypotaurine metabolism: 1, 1
- Primary amine metabolism: 1, 1
- Chloroalkane and chloroalkene degradation: 1, 1
- O-glycan degradation: 1, 2
- Oxalate metabolism: 1, 1
- Aminophosphonate metabolism: 1, 2
- Lipoate metabolism: 1, 1
- Carbon fixation in photosynthetic organisms: 1, 3
- CoA catabolism: 1, 1